One subsystem of ch2_transposed_filled_constrained (YahyaFarooqi/AntiGEM), a genome-scale metabolic model of Bacillus subtilis subsp. subtilis str. 168: 9 reactions and 11 genes.
The model file names no subsystems; reactions are grouped by the subsystem or pathway that their identifiers have in BiGG, VMH, KEGG or MetaCyc, so a group may be only a fragment of its pathway.

- L-Aspartate + ATP ⇌ 4-Phospho-L-aspartate + ADP in the cytosol. Aspartate kinase (EC 2.7.2.4), encoded by dapG or lysCA or thrD.
- L-Aspartate 4-semialdehyde + NADP+ + Phosphate ⇌ 4-Phospho-L-aspartate + H+ + NADPH in the cytosol. Aspartate-semialdehyde dehydrogenase (EC 1.2.1.11), encoded by asd.
- LL-2,6-Diaminoheptanedioate ⇌ Meso-2,6-Diaminoheptanedioate in the cytosol. Diaminopimelate epimerase (EC 5.1.1.7), encoded by dapF.
- Meso-2,6-Diaminoheptanedioate + H+ → CO2 + L-Lysine in the cytosol. Diaminopimelate decarboxylase (EC 4.1.1.20), encoded by lysA.
- L-Homoserine + NADP+ ⇌ L-Aspartate 4-semialdehyde + H+ + NADPH in the cytosol. Homoserine dehydrogenase (NADPH) (EC 1.1.1.3), encoded by hom.
- L-Aspartate 4-semialdehyde + Pyruvate → 2,3-Dihydrodipicolinate + 2 H2O + H+ in the cytosol. Dihydrodipicolinate synthase, encoded by dapA.
- 2,3-Dihydrodipicolinate + H+ + NADPH → NADP+ + 2,3,4,5-Tetrahydrodipicolinate in the cytosol. Dihydrodipicolinate reductase (NADPH) (EC 1.3.1.26), encoded by dapB.
- ATP + L-Homoserine → ADP + H+ + O-Phospho-L-homoserine in the cytosol. Homoserine kinase (EC 2.7.1.39), encoded by thrB.
- H2O + O-Phospho-L-homoserine → Phosphate + L-Threonine in the cytosol. Threonine synthase (EC 4.2.3.1), encoded by thrC.

Genes: asd, dapG, lysCA, thrD, lysA, dapF, dapB, dapA, hom, thrB, thrC

Subsystem: Threonine and Lysine Metabolism